A KEGG organism pathway
Organism: Corynebacterium cystitidis (Prokaryotes > Bacteria > Actinomycetota > Corynebacterium)
Derived from the reference map by orthology, which does not show that the pathway is active here.

Reaction sequence 1 (genes listed for only part of it):
1. Sulfate => Adenylyl sulfate. ATP + Sulfate <=> Diphosphate + Adenylyl sulfate (R00529, EC 2.7.7.4). Catalysed by sulfate adenylyltransferase subunit 1: cysNC (SAMEA4530656_0005); sulfate adenylyltransferase subunit 2: cysD (SAMEA4530656_0004).
2. Adenylyl sulfate => 3'-Phosphoadenylyl sulfate. Reaction R00509. No gene is listed for this step.
3. 3'-Phosphoadenylyl sulfate => Sulfite. Thioredoxin + 3'-Phosphoadenylyl sulfate <=> Thioredoxin disulfide + Sulfite + Adenosine 3',5'-bisphosphate (R02021, EC 1.8.4.8). Catalysed by phosphoadenosine phosphosulfate reductase: cysH (SAMEA4530656_0003).
4. Sulfite => Hydrogen sulfide. Hydrogen sulfide + 6 Oxidized ferredoxin + 3 H2O <=> Sulfite + 6 Reduced ferredoxin + 6 H+ (R00859, EC 1.8.7.1). Catalysed by sulfite reductase (ferredoxin): sir (SAMEA4530656_0001).

Further reactions:
Hydrogen sulfide => L-Cysteine. O-Acetyl-L-serine + Hydrogen sulfide <=> L-Cysteine + Acetate (R00897, EC 2.5.1.47). Catalysed by cysteine synthase: cysK1 (SAMEA4530656_0286).

The pathway described above: Sulfur cycle - Corynebacterium cystitidis
KEGG pathway ccys01320
Class: Pathway map

Sulfur is one of the six most common chemical elements CHNOPS that constitute living organisms. This map shows a biogeochemical cycle of sulfur compounds and how different microorganisms are responsible for chemical transformations under different environments including atmospheric, hydrospheric and lithospheric environments. Details of chemical reactions and responsible enzymes are shown in map00920 for Sulfur metabolism. Here chemical transformations are represented by KEGG modules, including sulfur reduction from elemental sulfur to hydrogen sulfide by sulfur-reducing bacteria and archaea, sulfide oxidation from hydrogen sulfide to elemental sulfur by sulfur-oxidizing phototrophs, sulfur oxidataion from thiosulfate to sulfate by sulfur-oxidizing chemotrophs, dissimilatory sulfate reduction by sulfate-reducing bacteria and archaea, and assimilatory sulfate reduction by both prokaryotes and eukaryotes excluding animals.

Modules complete in this genome:
Cysteine biosynthesis, serine => cysteine (M00021)
